# Biosynthesis of nucleotide sugars - Syntrophothermus lipocalidus
KEGG pathway slp01250
Organism: Syntrophothermus lipocalidus (Prokaryotes > Bacteria > Clostridia > Syntrophothermus)
The steps and any description are KEGG's general ones. This genome's genes are matched to them by orthology.
Class: Pathway map

[UDP-MurNAc biosynthesis, Fru-6P => UDP-MurNAc (module M00995, complete in this genome)]
1) D-Fructose 6-phosphate => D-Glucosamine 6-phosphate. L-Glutamine + D-Fructose 6-phosphate <=> L-Glutamate + D-Glucosamine 6-phosphate (R00768, EC 2.6.1.16). Catalysed by glutamine---fructose-6-phosphate transaminase (isomerizing): Slip_2135.
2) D-Glucosamine 6-phosphate => alpha-D-Glucosamine 1-phosphate. alpha-D-Glucosamine 1-phosphate <=> D-Glucosamine 6-phosphate (R02060, EC 5.4.2.10). Catalysed by phosphoglucosamine mutase: Slip_2136.
3) alpha-D-Glucosamine 1-phosphate => N-Acetyl-alpha-D-glucosamine 1-phosphate. Acetyl-CoA + alpha-D-Glucosamine 1-phosphate <=> CoA + N-Acetyl-alpha-D-glucosamine 1-phosphate (R05332, EC 2.3.1.157). Catalysed by bifunctional UDP-N-acetylglucosamine pyrophosphorylase / glucosamine-1-phosphate N-acetyltransferase: Slip_0104.
4) N-Acetyl-alpha-D-glucosamine 1-phosphate => UDP-N-acetyl-alpha-D-glucosamine. UTP + N-Acetyl-alpha-D-glucosamine 1-phosphate <=> Diphosphate + UDP-N-acetyl-alpha-D-glucosamine (R00416, EC 2.7.7.23). Catalysed by bifunctional UDP-N-acetylglucosamine pyrophosphorylase / glucosamine-1-phosphate N-acetyltransferase: Slip_0104.
5) UDP-N-acetyl-alpha-D-glucosamine => UDP-N-acetyl-3-(1-carboxyvinyl)-D-glucosamine. Phosphoenolpyruvate + UDP-N-acetyl-alpha-D-glucosamine <=> UDP-N-acetyl-3-(1-carboxyvinyl)-D-glucosamine + Orthophosphate (R00660, EC 2.5.1.7). Catalysed by UDP-N-acetylglucosamine 1-carboxyvinyltransferase: Slip_0797, Slip_2278, Slip_2329.
6) UDP-N-acetyl-3-(1-carboxyvinyl)-D-glucosamine => UDP-N-acetylmuramate. UDP-N-acetylmuramate + NAD+ <=> UDP-N-acetyl-3-(1-carboxyvinyl)-D-glucosamine + NADH + H+ (R03191, EC 1.3.1.98). Catalysed by UDP-N-acetylmuramate dehydrogenase: Slip_1089. Alternatively: UDP-N-acetylmuramate + NADP+ <=> UDP-N-acetyl-3-(1-carboxyvinyl)-D-glucosamine + NADPH + H+ (R03192, EC 1.3.1.98). Catalysed by UDP-N-acetylmuramate dehydrogenase: Slip_1089.

[UDP-L-FucNAc biosynthesis, UDP-GlcNAc => UDP-L-FucNAc (module M00923, complete in this genome)]
1) UDP-N-acetyl-alpha-D-glucosamine => UDP-2-acetamido-2,6-dideoxy-beta-L-arabino-hexos-4-ulose. UDP-N-acetyl-alpha-D-glucosamine <=> UDP-2-acetamido-2,6-dideoxy-beta-L-arabino-hexos-4-ulose + H2O (R09697, EC 4.2.1.115). Catalysed by UDP-N-acetylglucosamine 4,6-dehydratase: Slip_0163.
2) UDP-2-acetamido-2,6-dideoxy-beta-L-arabino-hexos-4-ulose <=> UDP-2-acetamido-2,6-dideoxy-beta-L-lyxo-4-hexulose (R12553, EC 1.1.1.367). Catalysed by UDP-2-acetamido-2,6-beta-L-arabino-hexul-4-ose reductase: Slip_0164.
3) UDP-2-acetamido-2,6-dideoxy-beta-L-lyxo-4-hexulose => UDP-2-acetamido-2,6-dideoxy-beta-L-talose. UDP-2-acetamido-2,6-dideoxy-beta-L-lyxo-4-hexulose + NADPH + H+ <=> UDP-2-acetamido-2,6-dideoxy-beta-L-talose + NADP+ (R12552, EC 1.1.1.367). Catalysed by UDP-2-acetamido-2,6-beta-L-arabino-hexul-4-ose reductase: Slip_0164.
4) UDP-2-acetamido-2,6-dideoxy-beta-L-talose <=> UDP-N-acetyl-beta-L-fucosamine (R10676, EC 5.1.3.28). Catalysed by UDP-N-acetyl-L-fucosamine synthase: Slip_0165.

[GDP-Man biosynthesis, Fru-6P => GDP-Man (module M01000, complete in this genome)]
1) D-Fructose 6-phosphate <=> D-Mannose 6-phosphate. D-Mannose 6-phosphate <=> D-Fructose 6-phosphate (R00772, EC 5.3.1.8). Catalysed by glucose/mannose-6-phosphate isomerase: Slip_1858.
2) D-Mannose 6-phosphate <=> D-Mannose 1-phosphate (R01818, EC 5.4.2.8). Catalysed by phosphomannomutase / phosphoglucomutase: Slip_0765; mannose-1-phosphate guanylyltransferase / phosphomannomutase: Slip_0517.
3) D-Mannose 1-phosphate => GDP-mannose. GTP + D-Mannose 1-phosphate <=> Diphosphate + GDP-mannose (R00885, EC 2.7.7.13). Catalysed by mannose-1-phosphate guanylyltransferase: Slip_0764; mannose-1-phosphate guanylyltransferase / phosphomannomutase: Slip_0517.

[UDP-Glc biosynthesis, Glc => UDP-Glc (module M00549, partly present)]
1) alpha-D-Glucose => alpha-D-Glucose 6-phosphate. ATP + alpha-D-Glucose <=> ADP + alpha-D-Glucose 6-phosphate (R01786, EC 2.7.1.2). Catalysed by glucokinase: Slip_1859.
2) alpha-D-Glucose 6-phosphate => D-Glucose 1-phosphate. D-Glucose 1-phosphate <=> alpha-D-Glucose 6-phosphate (R00959, EC 5.4.2.2). Catalysed by phosphomannomutase / phosphoglucomutase: Slip_0765.
3) D-Glucose 1-phosphate => UDP-glucose. Reaction R00289. No gene is listed for this step.

[Further reactions]
UDP-2-acetamido-3-amino-2,3-dideoxy-alpha-D-glucuronate => UDP-2,3-diacetamido-2,3-dideoxy-alpha-D-glucuronate. Acetyl-CoA + UDP-2-acetamido-3-amino-2,3-dideoxy-alpha-D-glucuronate <=> CoA + UDP-2,3-diacetamido-2,3-dideoxy-alpha-D-glucuronate (R10100, EC 2.3.1.201). Catalysed by UDP-2-acetamido-3-amino-2,3-dideoxy-glucuronate N-acetyltransferase: Slip_0031.
alpha-D-Galactose 1-phosphate => UDP-alpha-D-galactose. UDP-glucose + alpha-D-Galactose 1-phosphate <=> D-Glucose 1-phosphate + UDP-alpha-D-galactose (R00955, EC 2.7.7.12). Catalysed by UDPglucose--hexose-1-phosphate uridylyltransferase: Slip_0472, Slip_0518.
UDP-N-acetyl-alpha-D-glucosamine <=> UDP-N-acetyl-D-mannosamine (R00420, EC 5.1.3.14). Catalysed by UDP-N-acetylglucosamine 2-epimerase (non-hydrolysing): Slip_1951.
UDP-glucose <=> UDP-alpha-D-galactose (R00291, EC 5.1.3.2). Catalysed by UDP-glucose 4-epimerase: Slip_0261.
alpha-D-Glucose 6-phosphate <=> D-Fructose 6-phosphate (R13199, EC 5.3.1.9). Catalysed by glucose/mannose-6-phosphate isomerase: Slip_1858.

[Modules complete in this genome]
UDP-L-FucNAc biosynthesis, UDP-GlcNAc => UDP-L-FucNAc (M00923)
UDP-GlcNAc biosynthesis, prokaryotes, Fru-6P => UDP-GlcNAc (M00909)
UDP-MurNAc biosynthesis, Fru-6P => UDP-MurNAc (M00995)
GDP-Man biosynthesis, Fru-6P => GDP-Man (M01000)
